# Biosynthesis of amino acids - Methylomicrobium lacus
KEGG pathway mlau01230
Organism: Methylomicrobium lacus (Prokaryotes > Bacteria > other Gammaproteobacteria > Methylomicrobium)
Derived from the reference map by orthology, which does not show that the pathway is active here.
Only part of this genome's gene assignments is listed here.
Class: Pathway map

This map presents a modular architecture of the biosynthesis pathways of twenty amino acids, which may be viewed as consisting of the core part and its extensions. The core part is the KEGG module for conversion of three-carbon compounds from glyceraldehyde-3P to pyruvate, together with the pathways around serine and glycine. This KEGG module is the most conserved one in the KEGG MODULE database and is found in almost all the completely sequenced genomes. The extensions are the pathways containing the reaction modules RM001, RM033, RM032, and RM002 for biosynthesis of branched-chain amino acids (left) and basic amino acids (bottom), and the pathways for biosynthesis of histidine and aromatic amino acids (top right). It is interesting to note that the so-called essential amino acids that cannot be synthesized in human and other organisms generally appear in these extensions. Furthermore, the bottom extension of basic amino acids appears to be most divergent containing multiple pathways for lysine biosynthesis and multiple gene sets for arginine biosynthesis.

Valine/isoleucine biosynthesis, pyruvate => valine / 2-oxobutanoate => isoleucine (module M00019, complete in this genome)
1) Pyruvate => (S)-2-Acetolactate. (S)-2-Acetolactate + CO2 <=> 2 Pyruvate (R00226, EC 2.2.1.6). Catalysed by acetolactate synthase I/II/III large subunit: ACEPPP_06660; acetolactate synthase I/III small subunit: ilvN (ACEPPP_06665).
2) (S)-2-Acetolactate <=> 3-Hydroxy-3-methyl-2-oxobutanoic acid (R05071, EC 1.1.1.86). Catalysed by ketol-acid reductoisomerase: ilvC (ACEPPP_06670).
3) 3-Hydroxy-3-methyl-2-oxobutanoic acid => (R)-2,3-Dihydroxy-3-methylbutanoate. (R)-2,3-Dihydroxy-3-methylbutanoate + NADP+ <=> 3-Hydroxy-3-methyl-2-oxobutanoic acid + NADPH + H+ (R04440, EC 1.1.1.86). Catalysed by ketol-acid reductoisomerase: ilvC.
  Alternative to steps 2-3: (S)-2-Acetolactate => (R)-2,3-Dihydroxy-3-methylbutanoate. (R)-2,3-Dihydroxy-3-methylbutanoate + NADP+ <=> (S)-2-Acetolactate + NADPH + H+ (R04439, EC 1.1.1.86). Catalysed by ketol-acid reductoisomerase: ilvC.
4) (R)-2,3-Dihydroxy-3-methylbutanoate => 3-Methyl-2-oxobutanoic acid. (R)-2,3-Dihydroxy-3-methylbutanoate <=> 3-Methyl-2-oxobutanoic acid + H2O (R04441, EC 4.2.1.9). Catalysed by dihydroxy-acid dehydratase: ilvD (ACEPPP_01105).
5) 3-Methyl-2-oxobutanoic acid <=> L-Valine. Reaction R01214.
6) New starting compound: 2-Oxobutanoate => (S)-2-Aceto-2-hydroxybutanoate. Pyruvate + 2-Oxobutanoate <=> (S)-2-Aceto-2-hydroxybutanoate + CO2 (R08648, EC 2.2.1.6). Catalysed by acetolactate synthase I/II/III large subunit: ACEPPP_06660; acetolactate synthase I/III small subunit: ilvN.
7) (S)-2-Aceto-2-hydroxybutanoate <=> (R)-3-Hydroxy-3-methyl-2-oxopentanoate (R05069, EC 1.1.1.86). Catalysed by ketol-acid reductoisomerase: ilvC.
8) (R)-3-Hydroxy-3-methyl-2-oxopentanoate => (R)-2,3-Dihydroxy-3-methylpentanoate. (R)-2,3-Dihydroxy-3-methylpentanoate + NADP+ <=> (R)-3-Hydroxy-3-methyl-2-oxopentanoate + NADPH + H+ (R05068, EC 1.1.1.86). Catalysed by ketol-acid reductoisomerase: ilvC.
9) (R)-2,3-Dihydroxy-3-methylpentanoate => (S)-3-Methyl-2-oxopentanoic acid. (R)-2,3-Dihydroxy-3-methylpentanoate <=> (S)-3-Methyl-2-oxopentanoic acid + H2O (R05070, EC 4.2.1.9). Catalysed by dihydroxy-acid dehydratase: ilvD.
10) (S)-3-Methyl-2-oxopentanoic acid <=> L-Isoleucine. Reaction R02199.

Lysine biosynthesis, succinyl-DAP pathway, aspartate => lysine (module M00016, complete in this genome)
1) L-Aspartate => 4-Phospho-L-aspartate. Reaction R00480.
2) 4-Phospho-L-aspartate => L-Aspartate 4-semialdehyde. Reaction R02291.
3) L-Aspartate 4-semialdehyde => (2S,4S)-4-Hydroxy-2,3,4,5-tetrahydrodipicolinate. L-Aspartate 4-semialdehyde + Pyruvate <=> (2S,4S)-4-Hydroxy-2,3,4,5-tetrahydrodipicolinate + H2O (R10147, EC 4.3.3.7). Catalysed by 4-hydroxy-tetrahydrodipicolinate synthase: dapA (ACEPPP_01395).
4) (2S,4S)-4-Hydroxy-2,3,4,5-tetrahydrodipicolinate => 2,3,4,5-Tetrahydrodipicolinate. 2,3,4,5-Tetrahydrodipicolinate + NAD+ + H2O <=> (2S,4S)-4-Hydroxy-2,3,4,5-tetrahydrodipicolinate + NADH + H+ (R04198, EC 1.17.1.8). Catalysed by 4-hydroxy-tetrahydrodipicolinate reductase: dapB (ACEPPP_01650). Alternatively: 2,3,4,5-Tetrahydrodipicolinate + NADP+ + H2O <=> (2S,4S)-4-Hydroxy-2,3,4,5-tetrahydrodipicolinate + NADPH + H+ (R04199, EC 1.17.1.8). Catalysed by 4-hydroxy-tetrahydrodipicolinate reductase: dapB.
5) 2,3,4,5-Tetrahydrodipicolinate => N-Succinyl-2-L-amino-6-oxoheptanedioate. Succinyl-CoA + 2,3,4,5-Tetrahydrodipicolinate + H2O <=> CoA + N-Succinyl-2-L-amino-6-oxoheptanedioate (R04365, EC 2.3.1.117). Catalysed by 2,3,4,5-tetrahydropyridine-2,6-dicarboxylate N-succinyltransferase: dapD (ACEPPP_10540).
6) N-Succinyl-2-L-amino-6-oxoheptanedioate => N-Succinyl-LL-2,6-diaminoheptanedioate. N-Succinyl-LL-2,6-diaminoheptanedioate + 2-Oxoglutarate <=> N-Succinyl-2-L-amino-6-oxoheptanedioate + L-Glutamate (R04475, EC 2.6.1.17). Catalysed by N-succinyldiaminopimelate aminotransferase: dapC (ACEPPP_10535).
7) N-Succinyl-LL-2,6-diaminoheptanedioate => LL-2,6-Diaminoheptanedioate. N-Succinyl-LL-2,6-diaminoheptanedioate + H2O <=> Succinate + LL-2,6-Diaminoheptanedioate (R02734, EC 3.5.1.18). Catalysed by succinyl-diaminopimelate desuccinylase: dapE (ACEPPP_10555).
8) LL-2,6-Diaminoheptanedioate <=> meso-2,6-Diaminoheptanedioate (R02735, EC 5.1.1.7). Catalysed by diaminopimelate epimerase: dapF (ACEPPP_07165).
9) meso-2,6-Diaminoheptanedioate => L-Lysine. meso-2,6-Diaminoheptanedioate <=> L-Lysine + CO2 (R00451, EC 4.1.1.20). Catalysed by diaminopimelate decarboxylase: lysA (ACEPPP_07160).

Shikimate pathway, phosphoenolpyruvate + erythrose-4P => chorismate (module M00022, complete in this genome)
1) Phosphoenolpyruvate + D-Erythrose 4-phosphate => 2-Dehydro-3-deoxy-D-arabino-heptonate 7-phosphate. Phosphoenolpyruvate + D-Erythrose 4-phosphate + H2O <=> 2-Dehydro-3-deoxy-D-arabino-heptonate 7-phosphate + Orthophosphate (R01826, EC 2.5.1.54). Catalysed by 3-deoxy-7-phosphoheptulonate synthase: ACEPPP_09785.
2) 2-Dehydro-3-deoxy-D-arabino-heptonate 7-phosphate => 3-Dehydroquinate. 2-Dehydro-3-deoxy-D-arabino-heptonate 7-phosphate <=> 3-Dehydroquinate + Orthophosphate (R03083, EC 4.2.3.4). Catalysed by 3-dehydroquinate synthase: aroB (ACEPPP_02835).
3) 3-Dehydroquinate => 3-Dehydroshikimate. 3-Dehydroquinate <=> 3-Dehydroshikimate + H2O (R03084, EC 4.2.1.10). Catalysed by 3-dehydroquinate dehydratase II: aroQ (ACEPPP_10495).
4) 3-Dehydroshikimate => Shikimate. Shikimate + NADP+ <=> 3-Dehydroshikimate + NADPH + H+ (R02413, EC 1.1.1.25). Catalysed by shikimate dehydrogenase: aroE (ACEPPP_15715).
5) Shikimate => Shikimate 3-phosphate. ATP + Shikimate <=> ADP + Shikimate 3-phosphate (R02412, EC 2.7.1.71). Catalysed by shikimate kinase: aroK (ACEPPP_02840).
6) Shikimate 3-phosphate => 5-O-(1-Carboxyvinyl)-3-phosphoshikimate. Phosphoenolpyruvate + Shikimate 3-phosphate <=> Orthophosphate + 5-O-(1-Carboxyvinyl)-3-phosphoshikimate (R03460, EC 2.5.1.19). Catalysed by 3-phosphoshikimate 1-carboxyvinyltransferase: aroA (ACEPPP_08325).
7) 5-O-(1-Carboxyvinyl)-3-phosphoshikimate => Chorismate. 5-O-(1-Carboxyvinyl)-3-phosphoshikimate <=> Chorismate + Orthophosphate (R01714, EC 4.2.3.5). Catalysed by chorismate synthase: aroC (ACEPPP_14835).

Tryptophan biosynthesis, chorismate => tryptophan (module M00023, complete in this genome)
1) Chorismate => Anthranilate. Chorismate + Ammonia <=> Anthranilate + Pyruvate + H2O (R00985, EC 4.1.3.27). Catalysed by anthranilate synthase component I: trpE (ACEPPP_12685). Alternatively: Chorismate + L-Glutamine <=> Anthranilate + Pyruvate + L-Glutamate (R00986, EC 4.1.3.27). Catalysed by anthranilate synthase component I: trpE.
2) Anthranilate => N-(5-Phospho-D-ribosyl)anthranilate. Reaction R01073.
3) N-(5-Phospho-D-ribosyl)anthranilate => 1-(2-Carboxyphenylamino)-1-deoxy-D-ribulose 5-phosphate. Reaction R03509.
4) 1-(2-Carboxyphenylamino)-1-deoxy-D-ribulose 5-phosphate => Indoleglycerol phosphate. 1-(2-Carboxyphenylamino)-1-deoxy-D-ribulose 5-phosphate <=> Indoleglycerol phosphate + CO2 + H2O (R03508, EC 4.1.1.48). Catalysed by indole-3-glycerol phosphate synthase: trpC (ACEPPP_12710).
5) Indoleglycerol phosphate => L-Tryptophan. L-Serine + Indoleglycerol phosphate <=> L-Tryptophan + D-Glyceraldehyde 3-phosphate + H2O (R02722, EC 4.2.1.20). Catalysed by tryptophan synthase alpha chain: trpA (ACEPPP_06290).

Glycolysis, core module involving three-carbon compounds (module M00002, complete in this genome)
1) Glycerone phosphate <=> D-Glyceraldehyde 3-phosphate. D-Glyceraldehyde 3-phosphate <=> Glycerone phosphate (R01015, EC 5.3.1.1). Catalysed by triosephosphate isomerase (TIM): tpiA (ACEPPP_01800).
2) D-Glyceraldehyde 3-phosphate <=> 3-Phospho-D-glyceroyl phosphate. D-Glyceraldehyde 3-phosphate + Orthophosphate + NAD+ <=> 3-Phospho-D-glyceroyl phosphate + NADH + H+ (R01061, EC 1.2.1.12). Catalysed by glyceraldehyde 3-phosphate dehydrogenase (phosphorylating): gap (ACEPPP_11150).
3) 3-Phospho-D-glyceroyl phosphate <=> 3-Phospho-D-glycerate. Reaction R01512.
4) 3-Phospho-D-glycerate <=> 2-Phospho-D-glycerate. 2-Phospho-D-glycerate <=> 3-Phospho-D-glycerate (R01518, EC 5.4.2.12). Catalysed by 2,3-bisphosphoglycerate-independent phosphoglycerate mutase: gpmI (ACEPPP_11895).
5) 2-Phospho-D-glycerate <=> Phosphoenolpyruvate. 2-Phospho-D-glycerate <=> Phosphoenolpyruvate + H2O (R00658, EC 4.2.1.11). Catalysed by enolase 1/2/3: eno (ACEPPP_17440).
6) Phosphoenolpyruvate => Pyruvate. Reaction R00200.

Pentose phosphate pathway, non-oxidative phase, fructose-6P => ribose-5P (module M00007, complete in this genome)
1) D-Fructose 6-phosphate + D-Glyceraldehyde 3-phosphate <=> D-Erythrose 4-phosphate + D-Xylulose 5-phosphate (R01067, EC 2.2.1.1). Catalysed by transketolase: tkt (ACEPPP_12590).
2) D-Erythrose 4-phosphate + D-Fructose 6-phosphate <=> Sedoheptulose 7-phosphate + D-Glyceraldehyde 3-phosphate. Reaction R08575.
3) Sedoheptulose 7-phosphate + D-Glyceraldehyde 3-phosphate <=> D-Ribose 5-phosphate + D-Xylulose 5-phosphate (R01641, EC 2.2.1.1). Catalysed by transketolase: tkt.
4) D-Xylulose 5-phosphate <=> D-Ribulose 5-phosphate. D-Ribulose 5-phosphate <=> D-Xylulose 5-phosphate (R01529, EC 5.1.3.1). Catalysed by ribulose-phosphate 3-epimerase: rpe (ACEPPP_12680).
5) D-Ribulose 5-phosphate <=> D-Ribose 5-phosphate. D-Ribose 5-phosphate <=> D-Ribulose 5-phosphate (R01056, EC 5.3.1.6). Catalysed by ribose 5-phosphate isomerase A: rpiA (ACEPPP_00115), rpiA (ACEPPP_07085).

Ornithine biosynthesis, glutamate => ornithine (module M00028, complete in this genome)
1) L-Glutamate => N-Acetyl-L-glutamate. Acetyl-CoA + L-Glutamate <=> CoA + N-Acetyl-L-glutamate (R00259, EC 2.3.1.1). Catalysed by amino-acid N-acetyltransferase: argA (ACEPPP_01090).
2) N-Acetyl-L-glutamate => N-Acetyl-L-glutamate 5-phosphate. ATP + N-Acetyl-L-glutamate <=> ADP + N-Acetyl-L-glutamate 5-phosphate (R02649, EC 2.7.2.8). Catalysed by acetylglutamate kinase: argB (ACEPPP_17170).
3) N-Acetyl-L-glutamate 5-phosphate => N-Acetyl-L-glutamate 5-semialdehyde. N-Acetyl-L-glutamate 5-semialdehyde + Orthophosphate + NADP+ <=> N-Acetyl-L-glutamate 5-phosphate + NADPH + H+ (R03443, EC 1.2.1.38). Catalysed by N-acetyl-gamma-glutamyl-phosphate reductase: argC (ACEPPP_09980).
4) N-Acetyl-L-glutamate 5-semialdehyde => N-Acetylornithine. Reaction R02283.
5) N-Acetylornithine => L-Ornithine. Reaction R00669 or R02282.

Citrate cycle, first carbon oxidation, oxaloacetate => 2-oxoglutarate (module M00010, complete in this genome)
1) Oxaloacetate + Acetyl-CoA => Citrate. Citrate + CoA <=> Acetyl-CoA + H2O + Oxaloacetate (R00351, EC 2.3.3.1). Catalysed by citrate synthase: gltA (ACEPPP_10100).
2) Citrate => Isocitrate. Citrate <=> cis-Aconitate + H2O (R01325, EC 4.2.1.3). Catalysed by aconitate hydratase 2 / 2-methylisocitrate dehydratase: acnB (ACEPPP_09715); aconitate hydratase A / 2-methylisocitrate dehydratase: acnA (ACEPPP_11605). Then: Isocitrate <=> cis-Aconitate + H2O (R01900, EC 4.2.1.3). Catalysed by aconitate hydratase 2 / 2-methylisocitrate dehydratase: acnB; aconitate hydratase A / 2-methylisocitrate dehydratase: acnA. Alternatively: Citrate <=> Isocitrate (R01324, EC 4.2.1.3). Catalysed by aconitate hydratase 2 / 2-methylisocitrate dehydratase: acnB; aconitate hydratase A / 2-methylisocitrate dehydratase: acnA.
3) Isocitrate => 2-Oxoglutarate. Isocitrate + NADP+ <=> Oxalosuccinate + NADPH + H+ (R01899, EC 1.1.1.42). Catalysed by isocitrate dehydrogenase: icd (ACEPPP_00130). Then: Oxalosuccinate <=> 2-Oxoglutarate + CO2 (R00268, EC 1.1.1.42). Catalysed by isocitrate dehydrogenase: icd. Alternatively: Isocitrate + NADP+ <=> 2-Oxoglutarate + CO2 + NADPH + H+ (R00267, EC 1.1.1.42). Catalysed by isocitrate dehydrogenase: icd.

Isoleucine biosynthesis, pyruvate => 2-oxobutanoate (module M00535, complete in this genome)
1) Pyruvate => (R)-2-Methylmalate. Reaction R07399.
2) (R)-2-Methylmalate => 2-Methylmaleate. (R)-2-Methylmalate <=> 2-Methylmaleate + H2O (R03896, EC 4.2.1.35). Catalysed by 3-isopropylmalate/(R)-2-methylmalate dehydratase large subunit: leuC (ACEPPP_04680); 3-isopropylmalate/(R)-2-methylmalate dehydratase small subunit: leuD (ACEPPP_04675).
3) 2-Methylmaleate => D-erythro-3-Methylmalate. 2-Methylmaleate + H2O <=> D-erythro-3-Methylmalate (R03898, EC 4.2.1.35). Catalysed by 3-isopropylmalate/(R)-2-methylmalate dehydratase large subunit: leuC; 3-isopropylmalate/(R)-2-methylmalate dehydratase small subunit: leuD.
4) D-erythro-3-Methylmalate => 2-Oxobutanoate. 2-Oxobutanoate + CO2 + NADH + H+ <=> D-erythro-3-Methylmalate + NAD+ (R00994, EC 1.1.1.85). Catalysed by 3-isopropylmalate dehydrogenase: leuB (ACEPPP_12745).

Pentose phosphate pathway, archaea, fructose-6P => ribose-5P (module M00580, complete in this genome)
1) D-Fructose 6-phosphate <=> D-arabino-Hex-3-ulose 6-phosphate. D-arabino-Hex-3-ulose 6-phosphate <=> D-Fructose 6-phosphate (R05339, EC 5.3.1.27). Catalysed by 6-phospho-3-hexuloisomerase: hxlB (ACEPPP_12585); 3-hexulose-6-phosphate synthase / 6-phospho-3-hexuloisomerase: hxlAB (ACEPPP_06900).
2) D-arabino-Hex-3-ulose 6-phosphate <=> D-Ribulose 5-phosphate. D-Ribulose 5-phosphate + Formaldehyde <=> D-arabino-Hex-3-ulose 6-phosphate (R05338, EC 4.1.2.43). Catalysed by 3-hexulose-6-phosphate synthase: hxlA (ACEPPP_12580); 3-hexulose-6-phosphate synthase / 6-phospho-3-hexuloisomerase: hxlAB.
3) D-Ribulose 5-phosphate <=> D-Ribose 5-phosphate. Reaction R01056 (rpiA), as in step 5 of module M00007.

Cysteine biosynthesis, serine => cysteine (module M00021, complete in this genome)
1) L-Serine => O-Acetyl-L-serine. L-Serine + Acetyl-CoA <=> O-Acetyl-L-serine + CoA (R00586, EC 2.3.1.30). Catalysed by serine O-acetyltransferase: cysE (ACEPPP_07125), epsC (ACEPPP_12275).
2) O-Acetyl-L-serine + Hydrogen sulfide => L-Cysteine. O-Acetyl-L-serine + Hydrogen sulfide <=> L-Cysteine + Acetate (R00897, EC 2.5.1.47). Catalysed by cysteine synthase: cysK (ACEPPP_02410).

Proline biosynthesis, glutamate => proline (module M00015, complete in this genome)
1) L-Glutamate => L-Glutamyl 5-phosphate. ATP + L-Glutamate <=> ADP + L-Glutamyl 5-phosphate (R00239, EC 2.7.2.11). Catalysed by glutamate 5-kinase: proB (ACEPPP_08950).
2) L-Glutamyl 5-phosphate => L-Glutamate 5-semialdehyde. Reaction R03313.
3) L-Glutamate 5-semialdehyde => (S)-1-Pyrroline-5-carboxylate. L-Glutamate 5-semialdehyde <=> (S)-1-Pyrroline-5-carboxylate + H2O (R03314). Non-enzymatic.
4) (S)-1-Pyrroline-5-carboxylate => L-Proline. L-Proline + NADP+ <=> (S)-1-Pyrroline-5-carboxylate + NADPH + H+ (R01251, EC 1.5.1.2). Catalysed by pyrroline-5-carboxylate reductase: proC (ACEPPP_17155).

Further reactions
  L-Aspartate 4-semialdehyde => L-Homoserine. L-Homoserine + NAD+ <=> L-Aspartate 4-semialdehyde + NADH + H+ (R01773, EC 1.1.1.3). Catalysed by homoserine dehydrogenase: ACEPPP_14875.
  L-Aspartate 4-semialdehyde => L-Homoserine. L-Homoserine + NADP+ <=> L-Aspartate 4-semialdehyde + NADPH + H+ (R01775, EC 1.1.1.3). Catalysed by homoserine dehydrogenase: ACEPPP_14875.
  L-Homocysteine => L-Methionine. 5-Methyltetrahydrofolate + L-Homocysteine <=> Tetrahydrofolate + L-Methionine (R00946, EC 2.1.1.13). Catalysed by 5-methyltetrahydrofolate--homocysteine methyltransferase: metH (ACEPPP_18530).
  L-Methionine => S-Adenosyl-L-methionine. Orthophosphate + Diphosphate + S-Adenosyl-L-methionine <=> ATP + L-Methionine + H2O (R00177, EC 2.5.1.6). Catalysed by S-adenosylmethionine synthetase: metK (ACEPPP_16090).
  Carbamoyl phosphate + L-Ornithine => L-Citrulline. Carbamoyl phosphate + L-Ornithine <=> Orthophosphate + L-Citrulline (R01398, EC 2.1.3.3). Catalysed by ornithine carbamoyltransferase: argF (ACEPPP_01115).
  O-Phospho-L-homoserine => L-Threonine. O-Phospho-L-homoserine + H2O <=> L-Threonine + Orthophosphate (R01466, EC 4.2.3.1). Catalysed by threonine synthase: thrC (ACEPPP_14880).
  D-Fructose 1,6-bisphosphate <=> D-Glyceraldehyde 3-phosphate. D-Fructose 1,6-bisphosphate <=> Glycerone phosphate + D-Glyceraldehyde 3-phosphate (R01068, EC 4.1.2.13). Catalysed by fructose-bisphosphate aldolase, class II: fba (ACEPPP_05210), fbaA (ACEPPP_12610).
  3-Phosphonooxypyruvate <=> O-Phospho-L-serine. O-Phospho-L-serine + 2-Oxoglutarate <=> 3-Phosphonooxypyruvate + L-Glutamate (R04173, EC 2.6.1.52). Catalysed by phosphoserine aminotransferase: serC (ACEPPP_08345).
  Chorismate <=> Prephenate (R01715, EC 5.4.99.5). Catalysed by chorismate mutase / prephenate dehydratase: pheA (ACEPPP_08340).
  Prephenate => Phenylpyruvate. Prephenate <=> Phenylpyruvate + H2O + CO2 (R01373, EC 4.2.1.51). Catalysed by chorismate mutase / prephenate dehydratase: pheA.
  Phenylpyruvate => L-Phenylalanine. L-Phenylalanine + 2-Oxoglutarate <=> Phenylpyruvate + L-Glutamate (R00694, EC 2.6.1.1, 2.6.1.9). Catalysed by aspartate aminotransferase: ACEPPP_00610; histidinol-phosphate aminotransferase: hisC (ACEPPP_08335), hisC (ACEPPP_11335).
  3-(4-Hydroxyphenyl)pyruvate => L-Tyrosine. L-Tyrosine + 2-Oxoglutarate <=> 3-(4-Hydroxyphenyl)pyruvate + L-Glutamate (R00734, EC 2.6.1.1, 2.6.1.9). Catalysed by aspartate aminotransferase: ACEPPP_00610; histidinol-phosphate aminotransferase: hisC.
  L-Arogenate => L-Phenylalanine. L-Arogenate <=> L-Phenylalanine + H2O + CO2 (R00691, EC 4.2.1.51). Catalysed by chorismate mutase / prephenate dehydratase: pheA.
  5-Phospho-alpha-D-ribose 1-diphosphate => 1-(5-Phospho-D-ribosyl)-ATP. 1-(5-Phospho-D-ribosyl)-ATP + Diphosphate <=> ATP + 5-Phospho-alpha-D-ribose 1-diphosphate (R01071, EC 2.4.2.17). Catalysed by ATP phosphoribosyltransferase: hisG (ACEPPP_10860).
  Phosphoribosyl-AMP => 5-(5-Phospho-D-ribosylaminoformimino)-1-(5-phosphoribosyl)-imidazole-4-carboxamide. Phosphoribosyl-AMP + H2O <=> 5-(5-Phospho-D-ribosylaminoformimino)-1-(5-phosphoribosyl)-imidazole-4-carboxamide (R04037, EC 3.5.4.19). Catalysed by phosphoribosyl-AMP cyclohydrolase: hisI (ACEPPP_17005).
  N-(5'-Phospho-D-1'-ribulosylformimino)-5-amino-1-(5''-phospho-D-ribosyl)-4-imidazolecarboxamide => D-erythro-1-(Imidazol-4-yl)glycerol 3-phosphate. N-(5'-Phospho-D-1'-ribulosylformimino)-5-amino-1-(5''-phospho-D-ribosyl)-4-imidazolecarboxamide + L-Glutamine <=> D-erythro-1-(Imidazol-4-yl)glycerol 3-phosphate + 1-(5'-Phosphoribosyl)-5-amino-4-imidazolecarboxamide + L-Glutamate (R04558, EC 4.3.2.10). Catalysed by imidazole glycerol-phosphate synthase subunit HisF: hisF (ACEPPP_17010); imidazole glycerol-phosphate synthase subunit HisH: hisH (ACEPPP_17020).
  3-(Imidazol-4-yl)-2-oxopropyl phosphate => L-Histidinol phosphate. L-Histidinol phosphate + 2-Oxoglutarate <=> 3-(Imidazol-4-yl)-2-oxopropyl phosphate + L-Glutamate (R03243, EC 2.6.1.9). Catalysed by histidinol-phosphate aminotransferase: hisC.
  Pyruvate => Oxaloacetate. ATP + Pyruvate + HCO3- <=> ADP + Orthophosphate + Oxaloacetate (R00344, EC 6.4.1.1). Catalysed by pyruvate carboxylase subunit B: oadA (ACEPPP_10635).
  alpha-Isopropylmalate => (2R,3S)-3-Isopropylmalate. (2R,3S)-3-Isopropylmalate <=> alpha-Isopropylmalate (R10170, EC 4.2.1.33). Catalysed by 3-isopropylmalate/(R)-2-methylmalate dehydratase large subunit: leuC; 3-isopropylmalate/(R)-2-methylmalate dehydratase small subunit: leuD.
  (2R,3S)-3-Isopropylmalate => 4-Methyl-2-oxopentanoate. (2R,3S)-3-Isopropylmalate + NAD+ <=> 4-Methyl-2-oxopentanoate + CO2 + NADH + H+ (R10052, EC 1.1.1.85). Catalysed by 3-isopropylmalate dehydrogenase: leuB.
  L-Aspartate <=> Oxaloacetate. L-Aspartate + 2-Oxoglutarate <=> Oxaloacetate + L-Glutamate (R00355, EC 2.6.1.1). Catalysed by aspartate aminotransferase: ACEPPP_00610.
  L-Glutamate => L-Glutamine. ATP + L-Glutamate + Ammonia <=> ADP + Orthophosphate + L-Glutamine (R00253, EC 6.3.1.2). Catalysed by glutamine synthetase: glnA (ACEPPP_02305).
  Glycine <=> L-Serine. 5,10-Methylenetetrahydrofolate + Glycine + H2O <=> Tetrahydrofolate + L-Serine (R00945, EC 2.1.2.1). Catalysed by glycine hydroxymethyltransferase: glyA (ACEPPP_17215).
  (S)-1-Pyrroline-5-carboxylate => L-Proline. L-Proline + NAD+ <=> (S)-1-Pyrroline-5-carboxylate + NADH + H+ (R01248, EC 1.5.1.2). Catalysed by pyrroline-5-carboxylate reductase: proC.
  O-Phospho-L-serine => L-Cysteine. O-Phospho-L-serine + Hydrogen sulfide <=> L-Cysteine + Orthophosphate (R07274, EC 2.5.1.47). Catalysed by cysteine synthase: cysK.
  O-Acetyl-L-serine => S-Sulfo-L-cysteine. O-Acetyl-L-serine + Thiosulfate <=> S-Sulfo-L-cysteine + Acetate (R03132, EC 2.5.1.144). Catalysed by S-sulfo-L-cysteine synthase (O-acetyl-L-serine-dependent): cysM (ACEPPP_15590).
  L-Histidinol => L-Histidine. L-Histidinol + 2 NAD+ + H2O <=> L-Histidine + 2 NADH + 2 H+ (R01158, EC 1.1.1.23). Catalysed by histidinol dehydrogenase: hisD (ACEPPP_10855).

Modules complete in this genome
  Valine/isoleucine biosynthesis, pyruvate => valine / 2-oxobutanoate => isoleucine (M00019)
  Cysteine biosynthesis, serine => cysteine (M00021)
  Shikimate pathway, phosphoenolpyruvate + erythrose-4P => chorismate (M00022)
  Tryptophan biosynthesis, chorismate => tryptophan (M00023)
  Histidine biosynthesis, PRPP => histidine (M00026)
  Ornithine biosynthesis, glutamate => ornithine (M00028)
  Citrate cycle, first carbon oxidation, oxaloacetate => 2-oxoglutarate (M00010)
  Glycolysis, core module involving three-carbon compounds (M00002)
  Pentose phosphate pathway, non-oxidative phase, fructose-6P => ribose-5P (M00007)
  Proline biosynthesis, glutamate => proline (M00015)
  Lysine biosynthesis, succinyl-DAP pathway, aspartate => lysine (M00016)
  Isoleucine biosynthesis, pyruvate => 2-oxobutanoate (M00535)
  Pentose phosphate pathway, archaea, fructose-6P => ribose-5P (M00580)
  Leucine biosynthesis, 2-oxoisovalerate => 2-oxoisocaproate (M00432)
